One subsystem of iRJ1321_auto (pwendering/respiration_modelling), a genome-scale metabolic model of an organism or community that the file does not name: 6 reactions and 8 genes.

1. hydroxylamine reductase, EC 1.7.99.1
   H+ + Reduced nicotinamide adenine dinucleotide + Hydroxylamine ⇌ Ammonia + H2O + NAD+  (mitochondrion)
   Genes: Naga_100030g11

2. nitrite reductase (NO-forming), EC 1.9.6.1
   2 H+ + Ferrocytochrome c + Nitrite → H2O + Ferricytochrome c + Nitric oxide  (chloroplast)
   Genes: Naga_100008g137 or Naga_1Chloroplast76

3. nitrate reductase (nadh), EC 1.7.1.1
   H+ + Reduced nicotinamide adenine dinucleotide + Nitrate → H2O + NAD+ + Nitrite  (cytoplasm)
   Genes: (Naga_100699g1) or (Naga_100215g2) or (Naga_100004g31)

4. cyanase, EC 4.2.1.104
   H+ + Bicarbonate + Cyanate → CO2 + Carbamate  (mitochondrion)
   Genes: Naga_100490g4

5. cyanase, EC 4.2.1.104
   2 H+ + Bicarbonate + Cyanate → Ammonia + 2 CO2  (mitochondrion)
   Genes: Naga_100490g4

6. ferredoxin---nitrite reductase, EC 1.7.7.1
   7 H+ + 6 Reduced ferredoxin + Nitrite → 6 Oxidized ferredoxin + Ammonia + 2 H2O  (chloroplast)
   Genes: Naga_100852g1

Genes: Naga_100030g11, Naga_100008g137, Naga_1Chloroplast76, Naga_100699g1, Naga_100215g2, Naga_100004g31, Naga_100490g4, Naga_100852g1

Subsystem: Energy metabolism: Nitrogen metabolism